Cyanoamino acid metabolism in Fusobacterium nucleatum subsp. animalis (metagenomic species pangenome msp_0610)
Subsystem of Gut microbiome atlas model msp_0610, a genome-scale metabolic model of Fusobacterium nucleatum subsp. animalis (metagenomic species pangenome msp_0610). It holds 3 reactions.
The model file names no subsystems; reactions are grouped by the subsystem or pathway that their identifiers have in BiGG, VMH, KEGG or MetaCyc, so a group may be only a fragment of its pathway.

reaction | equation | compartment | EC | gene rule | PMID
gamma-Amino-gamma-cyanobutanoate aminohydrolase | NH3 + L-Glutamate -> 2 H2O + H+ + 4-Amino-4-cyanobutanoic acid | cytosol | 3.5.5.1 | - | -
alpha-Aminopropiononitrile aminohydrolase | NH3 + Alanine -> 2 H2O + H+ + alpha-Aminopropiononitrile | cytosol | 3.5.5.1 | - | -
nitrilase | NH3 + L-Alanine -> 2 H2O + H+ + alpha-Aminopropiononitrile | cytosol | 3.5.5.1 | - | -